Putative Transporters in an organism or community that the file does not name
Subsystem of E_coli_UTI89 (behzadk/ParaGEM), a genome-scale metabolic model of an organism or community that the file does not name. It holds 4 reactions and 4 genes.
The model file names no subsystems; reactions are grouped by the subsystem or pathway that their identifiers have in BiGG, VMH, KEGG or MetaCyc, so a group may be only a fragment of its pathway.

1. D-galactarte transport via proton symport, reversible
   D-Galactarate [extracellular space] + H+ [extracellular space] <=> D-Galactarate [cytosol] + H+ [cytosol]
   Genes: ABE09004_1

2. D-glucarate transport via proton symport, reversible
   D-Glucarate [extracellular space] + H+ [extracellular space] <=> D-Glucarate [cytosol] + H+ [cytosol]
   Genes: ABE08611_1 or ABE09004_1

3. 4-aminobutyrate/glutamate antiport
   4-Aminobutanoate [cytosol] + L-Glutamate [extracellular space] <=> L-Glutamate [cytosol] + 4-Aminobutanoate [extracellular space]
   Genes: ABE07184_1

4. 3-phenylpropionate transport via proton symport, reversible
   H+ [extracellular space] + Phenylpropanoate [extracellular space] <=> H+ [cytosol] + Phenylpropanoate [cytosol]
   Genes: ABE08318_1